Arginine and proline metabolism in Escherichia coli DEC1B
Subsystem of AGORA2 Escherichia coli DEC1B, a genome-scale metabolic model of Escherichia coli DEC1B, version 2.01. It holds 42 reactions and 67 genes.

reaction | equation | compartment | EC | gene rule | PMID
1P4H2CBXLAH: 1-Pyrroline-4-hydroxy-2-carboxylate aminohydrolase (decyclizing) | 1-Pyrroline-4-hydroxy-2-carboxylate + H2O + H+ <-> 2,5-Dioxopentanoate + Ammonium | cytosol | 3.5.4.22 | BC88_RS21710 | -
5DOAN: 5-deoxyadenosine nuclosidase | 5-Deoxyadenosine + H2O -> 5-deoxyribose + Adenine | cytosol | - | - | -
ACONMT: Trans-aconitate methyltransferase | trans-Aconitate + S-Adenosyl-L-methionine -> E-3-carboxy-2-pentenedioate 6-methyl ester + S-Adenosyl-L-homocysteine | cytosol | 2.1.1.144 | BC88_RS15795 or WP_001286539.1 | -
MBPAOMT: S-Adenosyl-L-methionine:[myelin-basic-protein]-arginine N-omega methyltransferase | S-Adenosyl-L-methionine + [Myeline basic protein] L-arginine <-> S-Adenosyl-L-homocysteine + H+ + [Myeline basic protein] N(omega)-methyl-L-arginine | cytosol | - | WP_000095940.1 | -
ACOTA: acetylornithine transaminase | N(2)-acetyl-L-ornithine + 2-Oxoglutarate <-> 2-acetamido-5-oxopentanoate + L-glutamate | cytosol | 2.6.1.11 | 868134.3.4591_7.peg | -
GLU5K: glutamate 5-kinase | ATP + L-glutamate -> ADP + L-Glutamate 5-phosphate | cytosol | 2.7.2.11 | 868134.3.316.peg | -
G5SDr: Glutamate-5-semialdehyde dehydrogenase, reversible | L-Glutamate 5-phosphate + H+ + NADPH <-> L-Glutamate 5-semialdehyde + NADP+ + phosphate | cytosol | 1.2.1.41 | 868134.3.317.peg | -
ORNTAC: ornithine transacetylase | N(2)-acetyl-L-ornithine + L-glutamate <-> N-acetyl-L-glutamate(2-) + Ornithine | cytosol | 2.3.1.35 | 868134.3.4590_17.peg | -
ACGK: acetylglutamate kinase | N-acetyl-L-glutamate(2-) + ATP -> N-acetyl-L-gamma-glutamyl phosphate(3-) + ADP | cytosol | 2.7.2.8 | (WP_001339391.1 or BC88_RS03055) or (WP_001339391.1 or BC88_RS03055) | -
ARGAMDTR: L-Arginine:glycine amidinotransferase | 4-Aminobutanoate + L-arginine <-> 4-Guanidinobutanoate + Ornithine | cytosol | - | BC88_RS03115 or BC88_RS23555 or BC88_RS11055 or BC88_RS19600 | -
4GBTAH: 4-Guanidinobutanoate amidinohydrolase | 4-Guanidinobutanoate + H2O <-> 4-Aminobutanoate + Urea | cytosol | - | BC88_RS21985 or WP_001299008.1 | -
ADMDC: Adenosylmethionine Decarboxylase | S-Adenosyl-L-methionine + H+ -> S-Adenosylmethioninamine + CO2 | cytosol | 4.1.1.50 | BC88_RS23000 | -
ALPHNH: allophanate hydrolase | Allophanate + H2O + 3 H+ -> 2 CO2 + 2 Ammonium | cytosol | 3.5.1.54 | BC88_RS20395 and BC88_RS20400 | -
AMID: amidase | 4-Guanidinobutanamide + H2O -> 4-Guanidinobutanoate + Ammonium | cytosol | 3.5.1.4 | BC88_RS22410 | -
AMID2: amidase | H2O + 2-Phenylacetamide -> Ammonium + phenylacetate | cytosol | 3.5.1.4 | BC88_RS22410 | -
AMID4: amidase | Acetamide + H2O -> Acetate + Ammonium | cytosol | 3.5.1.4 | BC88_RS22410 | -
AMID5: amidase | Acrylamide + H2O -> acrylate + Ammonium | cytosol | 3.5.1.4 | BC88_RS22410 | -
ARGDC: arginine decarboxylase | L-arginine + H+ -> agmatinium(2+) + CO2 | cytosol | 4.1.1.19 | BC88_RS01870 or BC88_RS08770 or (WP_000978629.1 or WP_001295380.1) | -
AGMT: agmatinase | agmatinium(2+) + H2O -> Putrescine + Urea | cytosol | 3.5.3.11 | BC88_RS08780 or WP_000105562.1 | -
PSCNABT: Spermidine:putrescine 4-aminobutyltransferase | Putrescine + Spermidine <-> trimethylenediaminium + Homospermidine | cytosol | - | WP_000197205.1 or BC88_RS03190 | -
PTRCABT: Putrescine:putrescine 4-aminobutyltransferase (ammonia-forming) | 2 Putrescine <-> Homospermidine + Ammonium | cytosol | - | WP_000197205.1 or BC88_RS03190 | -
PTRCTA: Putrescine Transaminase | 2-Oxoglutarate + Putrescine -> 4-Aminobutanal + L-glutamate | cytosol | 2.6.1.29 | BC88_RS07610 or WP_001297164.1 | -
ARGR: Arginine racemase | L-arginine <-> D-arginine | cytosol | - | BC88_RS03675 or BC88_RS11570 | -
AST: Arginine succinyltransferase | L-arginine + Succinyl-CoA -> CoA + H+ + N2-Succinyl-L-arginine | cytosol | 2.3.1.109 | BC88_RS14900 or WP_000989436.1 | -
SADH: Succinylarginine dihydrolase | 2 H2O + 2 H+ + N2-Succinyl-L-arginine -> CO2 + 2 Ammonium + N2-Succinyl-L-ornithine | cytosol | 2.6.1.69 | BC88_RS14910 or WP_000994977.1 | -
SOTA: Succinylornithine transaminase | 2-Oxoglutarate + N2-Succinyl-L-ornithine -> L-glutamate + N2-Succinyl-L-glutamate 5-semialdehyde | cytosol | 2.6.1.81 | BC88_RS14895 | -
SGSAD: Succinylglutamic semialdehyde dehydrogenase | H2O + NAD+ + N2-Succinyl-L-glutamate 5-semialdehyde -> 2 H+ + NADH + N2-Succinyl-L-glutamate | cytosol | 1.2.1.71 | BC88_RS14905 | -
SGDS: Succinylglutamate desuccinylase | H2O + N2-Succinyl-L-glutamate -> L-glutamate + Succinate | cytosol | 3.5.1.96 | (BC88_RS14915 or WP_000368502.1) or (BC88_RS14915 or WP_000368502.1) | -
CBMK: Carbamate kinase | ATP + CO2 + Ammonium -> ADP + Carbamoyl phosphate + 2 H+ | cytosol | - | WP_000855373.1 or WP_000038009.1 or BC88_RS21175 or WP_000240546.1 or BC88_RS22040 or WP_000661657.1 or BC88_RS03790 | -
ACOCT: N-acetylornithine carbamoyltransferase | N(2)-acetyl-L-ornithine + Carbamoyl phosphate -> N-Acetyl-L-citrulline + phosphate | cytosol | 2.1.3.9 | BC88_RS08790 or BC88_RS11050 or WP_001088082.1 or WP_000098604.1 or WP_000087317.1 or BC88_RS03815 | -
CRTNIH: Creatinine iminohydrolase | creatinine + H2O + H+ <-> N-Methylhydantoin + Ammonium | cytosol | - | WP_001176295.1 or BC88_RS16755 | -
EHGLAT: L-Erythro-4-Hydroxyglutamate:2-Oxoglutarate Aminotransferase | 2-Oxoglutarate + erythro-4-hydroxy-L-glutamate(1-) -> 4-hydroxy-2-oxoglutarate(2-) + L-glutamate | cytosol | 2.6.1.1 | WP_000462681.1 or BC88_RS18915 | -
DDPGA: 2-dehydro-3-deoxy-phosphogluconate aldolase | 4-hydroxy-2-oxoglutarate(2-) <-> glyoxylate + Pyruvate | cytosol | 4.1.2.14 | (BC88_RS14150 and BC88_RS14150) or BC88_RS14150 | -
GGGABADr: gamma-glutamyl-gamma aminobutyric acid dehydrogenase | gamma-glutamyl-gamma-butyraldehyde + H2O + NADP+ <-> gamma-glutamyl-gamma aminobutyric acid + 2 H+ + NADPH | cytosol | 1.2.1.- | WP_001289165.1 or WP_000799949.1 or BC88_RS06005 | -
GGGABARr: Gamma-glutamyl-gamma aminobutyric acid dehydrogenase, NAD | gamma-glutamyl-gamma-butyraldehyde + H2O + NAD+ <-> gamma-glutamyl-gamma aminobutyric acid + 2 H+ + NADH | cytosol | 1.2.1.- | WP_001289165.1 or WP_000799949.1 or BC88_RS06005 | -
MTAN: methylthioadenosine nucleosidase | 5-Methylthioadenosine + H2O -> 5-Methylthio-D-ribose + Adenine | cytosol | 3.2.2.16 | BC88_RS22800 and BC88_RS22800 | -
P5CRyr: L-ProlineNADP+ 5-oxidoreductase | NADP+ + L-proline <-> 1-Pyrroline-5-carboxylate + 2 H+ + NADPH | cytosol | 1.5.1.2 | BC88_RS21845 or WP_001339242.1 | -
PRO1x: L-ProlineNAD+ 5-Oxidoreductase | NAD+ + L-proline -> 1-Pyrroline-5-carboxylate + 2 H+ + NADH | cytosol | 1.5.1.2, 1.5.99.8 | WP_001339242.1 or BC88_RS21845 | -
GSPMDA: Glutathionylspermidine amidase | Glutathionylspermidine + H2O -> Reduced glutathione + Spermidine | cytosol | 3.5.1.78 | BC88_RS08070 | -
GSPMDS: Glutathionylspermidine synthetase | ATP + Reduced glutathione + Spermidine -> ADP + Glutathionylspermidine + H+ + phosphate | cytosol | 6.3.1.8 | BC88_RS08070 | -
SPMDAT1: Spermidine acetyltransferase | Acetyl-CoA + Spermidine -> N(1)-acetylspermidinium(2+) + CoA + H+ | cytosol | 2.3.1.57 | BC88_RS15670 or WP_001138584.1 | -
SPMDAT2: Spermidine acetyltransferase (N8) | Acetyl-CoA + Spermidine -> CoA + H+ + N(8)-acetylspermidinium(2+) | cytosol | 2.3.1.57, 2.6.1.29 | WP_001138584.1 or BC88_RS15670 | -